One subsystem of I46 (AGStecher/OMM12-Resource), a genome-scale metabolic model of [Clostridium] innocuum: 3 reactions and 4 genes.

- 2-Oxoglutarate + L-Tryptophan <-> L-Glutamate + Indolepyruvate in the cytosol. L-Tryptophan:2-oxoglutarate aminotransferase (EC 2.6.1.1, 2.6.1.57, 2.6.1.27), encoded by QQR28024_1.
- 2-Oxoglutarate + 5-Hydroxy-L-tryptophan <-> L-Glutamate + 5-Hydroxyindolepyruvate in the cytosol. 5-Hydroxy-L-tryptophan:2-oxoglutarate aminotransferase (EC 2.6.1.1, 2.6.1.57, 2.6.1.27), encoded by QQR28024_1.
- H+ + 4-Hydroxyphenylacetate -> CO2 + p-Cresol in the cytosol. 4-hydroxyphenylacetate carboxy-lyase (EC 4.1.1.83), encoded by QQR25856_1 or QQR27553_1 or QQR28270_1.

Genes: QQR28024_1, QQR25856_1, QQR27553_1, QQR28270_1

Subsystem: L-tyrosine degradation IV (to 4-methylphenol)